# Biosynthesis of cofactors - Salmonella enterica subsp. enterica serovar Enteritidis EC20090531 (part 1 of 2)
KEGG pathway senq01240
Organism: Salmonella enterica subsp. enterica serovar Enteritidis EC20090531 (Prokaryotes > Bacteria > Enterobacteria > Salmonella)
Derived from the reference map by orthology, which does not show that the pathway is active here.
Class: Pathway map

Heme biosynthesis, plants and bacteria, glutamate => heme (module M00121, complete in this genome)
1) L-Glutamate => L-Glutamyl-tRNA(Glu). tRNA(Glu) + L-Glutamate + ATP <=> L-Glutamyl-tRNA(Glu) + Diphosphate + AMP (R05578, EC 6.1.1.17). Catalysed by glutamyl-tRNA synthetase: gltX (AU40_13625).
2) L-Glutamyl-tRNA(Glu) => (S)-4-Amino-5-oxopentanoate. L-Glutamyl-tRNA(Glu) + NADPH + H+ <=> (S)-4-Amino-5-oxopentanoate + tRNA(Glu) + NADP+ (R04109, EC 1.2.1.70). Catalysed by glutamyl-tRNA reductase: hemA (AU40_07305).
3) (S)-4-Amino-5-oxopentanoate => 5-Aminolevulinate. 5-Aminolevulinate <=> (S)-4-Amino-5-oxopentanoate (R02272, EC 5.4.3.8). Catalysed by glutamate-1-semialdehyde 2,1-aminomutase: AU40_01185.
4) 5-Aminolevulinate => Porphobilinogen. 2 5-Aminolevulinate <=> Porphobilinogen + 2 H2O (R00036, EC 4.2.1.24). Catalysed by porphobilinogen synthase: AU40_02010.
5) Porphobilinogen => Hydroxymethylbilane. 4 Porphobilinogen + H2O <=> Hydroxymethylbilane + 4 Ammonia (R00084, EC 2.5.1.61). Catalysed by hydroxymethylbilane synthase: hemC (AU40_21545).
6) Hydroxymethylbilane => Uroporphyrinogen III. Hydroxymethylbilane <=> Uroporphyrinogen III + H2O (R03165, EC 4.2.1.75). Catalysed by uroporphyrinogen-III synthase: hemD (AU40_21540).
7) Uroporphyrinogen III => Coproporphyrinogen III. Uroporphyrinogen III <=> Coproporphyrinogen III + 4 CO2 (R03197, EC 4.1.1.37). Catalysed by uroporphyrinogen decarboxylase: hemE (AU40_22870).
8) Coproporphyrinogen III => Protoporphyrinogen IX. Coproporphyrinogen III + Oxygen <=> Protoporphyrinogen IX + 2 CO2 + 2 H2O (R03220, EC 1.3.3.3). Catalysed by coproporphyrinogen III oxidase: AU40_13850. Alternatively: Coproporphyrinogen III + 2 S-Adenosyl-L-methionine <=> Protoporphyrinogen IX + 2 CO2 + 2 L-Methionine + 2 5'-Deoxyadenosine (R06895, EC 1.3.98.3). Catalysed by oxygen-independent coproporphyrinogen III oxidase: AU40_21915, AU40_21965.
9) Protoporphyrinogen IX => Protoporphyrin. Protoporphyrinogen IX + 3 Quinone <=> Protoporphyrin + 3 Hydroquinone (R09489, EC 1.3.5.3). Catalysed by menaquinone-dependent protoporphyrinogen oxidase: hemG (AU40_21810).
10) Protoporphyrin => Heme. Protoporphyrin + Fe2+ <=> Heme + 2 H+ (R00310, EC 4.98.1.1). Catalysed by protoporphyrin/coproporphyrin ferrochelatase: AU40_02650.

Cobalamin biosynthesis, cobyrinate a,c-diamide => cobalamin (module M00122, complete in this genome)
1) Cob(II)yrinate a,c diamide => Adenosyl cobyrinate a,c diamide. 2 ATP + 2 Cob(II)yrinate a,c diamide + [Reduced NADPH---hemoprotein reductase] <=> 2 Triphosphate + 2 Adenosyl cobyrinate a,c diamide + [Oxidized NADPH---hemoprotein reductase] (R12184, EC 2.5.1.17). Catalysed by cob(I)alamin adenosyltransferase: AU40_07625.
2) Adenosyl cobyrinate a,c diamide => Adenosyl cobyrinate hexaamide. Adenosyl cobyrinate a,c diamide + 4 L-Glutamine + 4 ATP + 4 H2O <=> Adenosyl cobyrinate hexaamide + 4 L-Glutamate + 4 Orthophosphate + 4 ADP (R05225, EC 6.3.5.10). Catalysed by adenosylcobyric acid synthase: AU40_11435.
3) Adenosyl cobyrinate hexaamide => Adenosyl cobinamide. ATP + Adenosyl cobyrinate hexaamide + (R)-1-Aminopropan-2-ol <=> ADP + Orthophosphate + Adenosyl cobinamide (R07302, EC 6.3.1.10). Catalysed by adenosylcobinamide-phosphate synthase: AU40_11510.
4) Adenosyl cobinamide => Adenosyl cobinamide phosphate. Adenosyl cobinamide + ATP <=> Adenosyl cobinamide phosphate + ADP (R05221, EC 2.7.1.156). Catalysed by adenosylcobinamide kinase / adenosylcobinamide-phosphate guanylyltransferase: cobU (AU40_11430). Alternatively: Adenosyl cobinamide + GTP <=> Adenosyl cobinamide phosphate + GDP (R06558, EC 2.7.1.156). Catalysed by adenosylcobinamide kinase / adenosylcobinamide-phosphate guanylyltransferase: cobU.
* Alternative to steps 3-4: Adenosyl cobyrinate hexaamide => Adenosyl cobinamide phosphate. Adenosyl cobyrinate hexaamide + D-1-Aminopropan-2-ol O-phosphate + ATP <=> Adenosyl cobinamide phosphate + ADP + Orthophosphate (R06529, EC 6.3.1.10). Catalysed by adenosylcobinamide-phosphate synthase: AU40_11510.
5) Adenosyl cobinamide phosphate => Adenosine-GDP-cobinamide. Adenosyl cobinamide phosphate + GTP <=> Adenosine-GDP-cobinamide + Diphosphate (R05222, EC 2.7.7.62). Catalysed by adenosylcobinamide kinase / adenosylcobinamide-phosphate guanylyltransferase: cobU.
6) New starting compound: Dimethylbenzimidazole => N1-(5-Phospho-alpha-D-ribosyl)-5,6-dimethylbenzimidazole. Nicotinate D-ribonucleotide + Dimethylbenzimidazole <=> Nicotinate + N1-(5-Phospho-alpha-D-ribosyl)-5,6-dimethylbenzimidazole + H+ (R04148, EC 2.4.2.21). Catalysed by nicotinate-nucleotide--dimethylbenzimidazole phosphoribosyltransferase: cobT (AU40_11420).
7) N1-(5-Phospho-alpha-D-ribosyl)-5,6-dimethylbenzimidazole => alpha-Ribazole. N1-(5-Phospho-alpha-D-ribosyl)-5,6-dimethylbenzimidazole + H2O <=> alpha-Ribazole + Orthophosphate (R04594, EC 3.1.3.73). Catalysed by alpha-ribazole phosphatase: AU40_03455.
8) Adenosine-GDP-cobinamide + alpha-Ribazole => Cobamide coenzyme. Cobamide coenzyme + GMP <=> Adenosine-GDP-cobinamide + alpha-Ribazole (R05223, EC 2.7.8.26). Catalysed by adenosylcobinamide-GDP ribazoletransferase: cobS (AU40_11425).

Pimeloyl-ACP biosynthesis, BioC-BioH pathway, malonyl-ACP => pimeloyl-ACP (module M00572, complete in this genome)
1) Malonyl-[acyl-carrier protein] => Malonyl-[acp] methyl ester. S-Adenosyl-L-methionine + Malonyl-[acyl-carrier protein] <=> S-Adenosyl-L-homocysteine + Malonyl-[acp] methyl ester (R09543, EC 2.1.1.197). Catalysed by malonyl-CoA O-methyltransferase: AU40_04255.
2) Malonyl-[acp] methyl ester => 3-Ketoglutaryl-[acp] methyl ester. Malonyl-[acp] methyl ester + Malonyl-[acyl-carrier protein] <=> 3-Ketoglutaryl-[acp] methyl ester + CO2 + Acyl-carrier protein (R10115, EC 2.3.1.179, 2.3.1.41). Catalysed by 3-oxoacyl-[acyl-carrier-protein] synthase I: AU40_13370; 3-oxoacyl-[acyl-carrier-protein] synthase II: AU40_10715.
3) 3-Ketoglutaryl-[acp] methyl ester => 3-Hydroxyglutaryl-[acp] methyl ester. 3-Ketoglutaryl-[acp] methyl ester + NADPH + H+ <=> 3-Hydroxyglutaryl-[acp] methyl ester + NADP+ (R10116, EC 1.1.1.100). Catalysed by 3-oxoacyl-[acyl-carrier protein] reductase: fabG (AU40_10730).
4) 3-Hydroxyglutaryl-[acp] methyl ester => Enoylglutaryl-[acp] methyl ester. 3-Hydroxyglutaryl-[acp] methyl ester <=> Enoylglutaryl-[acp] methyl ester + H2O (R10117, EC 4.2.1.59). Catalysed by 3-hydroxyacyl-[acyl-carrier-protein] dehydratase: AU40_01325.
5) Enoylglutaryl-[acp] methyl ester => Glutaryl-[acp] methyl ester. Enoylglutaryl-[acp] methyl ester + NADPH + H+ <=> Glutaryl-[acp] methyl ester + NADP+ (R10118, EC 1.3.1.10). Catalysed by enoyl-[acyl-carrier protein] reductase I: AU40_07760.
6) Glutaryl-[acp] methyl ester => 3-Ketopimeloyl-[acp] methyl ester. Glutaryl-[acp] methyl ester + Malonyl-[acyl-carrier protein] <=> 3-Ketopimeloyl-[acp] methyl ester + CO2 + Acyl-carrier protein (R10119, EC 2.3.1.179, 2.3.1.41). Catalysed by 3-oxoacyl-[acyl-carrier-protein] synthase I: AU40_13370; 3-oxoacyl-[acyl-carrier-protein] synthase II: AU40_10715.
7) 3-Ketopimeloyl-[acp] methyl ester => 3-Hydroxypimeloyl-[acp] methyl ester. 3-Ketopimeloyl-[acp] methyl ester + NADPH + H+ <=> 3-Hydroxypimeloyl-[acp] methyl ester + NADP+ (R10120, EC 1.1.1.100). Catalysed by 3-oxoacyl-[acyl-carrier protein] reductase: fabG.
8) 3-Hydroxypimeloyl-[acp] methyl ester => Enoylpimeloyl-[acp] methyl ester. 3-Hydroxypimeloyl-[acp] methyl ester <=> Enoylpimeloyl-[acp] methyl ester + H2O (R10121, EC 4.2.1.59). Catalysed by 3-hydroxyacyl-[acyl-carrier-protein] dehydratase: AU40_01325.
9) Enoylpimeloyl-[acp] methyl ester => Pimeloyl-[acyl-carrier protein] methyl ester. Enoylpimeloyl-[acp] methyl ester + NADPH + H+ <=> Pimeloyl-[acyl-carrier protein] methyl ester + NADP+ (R10122, EC 1.3.1.10). Catalysed by enoyl-[acyl-carrier protein] reductase I: AU40_07760.
10) Pimeloyl-[acyl-carrier protein] methyl ester => Pimeloyl-[acyl-carrier protein]. Pimeloyl-[acyl-carrier protein] methyl ester + H2O <=> Pimeloyl-[acyl-carrier protein] + Methanol (R09725, EC 3.1.1.85). Catalysed by pimeloyl-[acyl-carrier protein] methyl ester esterase: AU40_19180.

Riboflavin biosynthesis, plants and bacteria, GTP => riboflavin/FMN/FAD (module M00125, complete in this genome)
1) GTP => 2,5-Diamino-6-(5-phospho-D-ribosylamino)pyrimidin-4(3H)-one. GTP + 4 H2O <=> Formate + 2,5-Diamino-6-(5-phospho-D-ribosylamino)pyrimidin-4(3H)-one + 2 Orthophosphate (R00425, EC 3.5.4.25). Catalysed by GTP cyclohydrolase II: ribA (AU40_07685).
2) 2,5-Diamino-6-(5-phospho-D-ribosylamino)pyrimidin-4(3H)-one => 5-Amino-6-(5'-phosphoribosylamino)uracil. 2,5-Diamino-6-(5-phospho-D-ribosylamino)pyrimidin-4(3H)-one + H2O <=> 5-Amino-6-(5'-phosphoribosylamino)uracil + Ammonia (R03459, EC 3.5.4.26). Catalysed by diaminohydroxyphosphoribosylaminopyrimidine deaminase / 5-amino-6-(5-phosphoribosylamino)uracil reductase: ribD (AU40_02255).
3) 5-Amino-6-(5'-phosphoribosylamino)uracil => 5-Amino-6-(5'-phospho-D-ribitylamino)uracil. 5-Amino-6-(5'-phospho-D-ribitylamino)uracil + NADP+ <=> 5-Amino-6-(5'-phosphoribosylamino)uracil + NADPH + H+ (R03458, EC 1.1.1.193). Catalysed by diaminohydroxyphosphoribosylaminopyrimidine deaminase / 5-amino-6-(5-phosphoribosylamino)uracil reductase: ribD.
4) 5-Amino-6-(5'-phospho-D-ribitylamino)uracil => 5-Amino-6-(1-D-ribitylamino)uracil. 5-Amino-6-(5'-phospho-D-ribitylamino)uracil + H2O <=> 5-Amino-6-(1-D-ribitylamino)uracil + Orthophosphate (R07280, EC 3.1.3.104). Catalysed by FMN hydrolase / 5-amino-6-(5-phospho-D-ribitylamino)uracil phosphatase: AU40_04695; FMN hydrolase / 5-amino-6-(5-phospho-D-ribitylamino)uracil phosphatase: AU40_21600.
5) New starting compound: D-Ribulose 5-phosphate => L-3,4-Dihydroxybutan-2-one 4-phosphate. D-Ribulose 5-phosphate <=> L-3,4-Dihydroxybutan-2-one 4-phosphate + Formate (R07281, EC 4.1.99.12). Catalysed by 3,4-dihydroxy 2-butanone 4-phosphate synthase: ribB (AU40_17410).
6) 5-Amino-6-(1-D-ribitylamino)uracil + L-3,4-Dihydroxybutan-2-one 4-phosphate => 6,7-Dimethyl-8-(D-ribityl)lumazine. 5-Amino-6-(1-D-ribitylamino)uracil + L-3,4-Dihydroxybutan-2-one 4-phosphate <=> 6,7-Dimethyl-8-(D-ribityl)lumazine + 2 H2O + Orthophosphate (R04457, EC 2.5.1.78). Catalysed by 6,7-dimethyl-8-ribityllumazine synthase: ribH (AU40_02260).
7) 6,7-Dimethyl-8-(D-ribityl)lumazine => Riboflavin. 2 6,7-Dimethyl-8-(D-ribityl)lumazine <=> Riboflavin + 5-Amino-6-(1-D-ribitylamino)uracil (R00066, EC 2.5.1.9). Catalysed by riboflavin synthase: AU40_09390.
8) Riboflavin => FMN. ATP + Riboflavin <=> ADP + FMN (R00549, EC 2.7.1.26). Catalysed by riboflavin kinase / FMN adenylyltransferase: AU40_00245.
9) FMN => FAD. ATP + FMN <=> Diphosphate + FAD (R00161, EC 2.7.7.2). Catalysed by riboflavin kinase / FMN adenylyltransferase: AU40_00245.

Menaquinone biosynthesis, chorismate (+ polyprenyl-PP) => menaquinol (module M00116, complete in this genome)
1) Chorismate <=> Isochorismate (R01717, EC 5.4.4.2). Catalysed by menaquinone-specific isochorismate synthase: AU40_12975.
2) Isochorismate => 2-Succinyl-5-enolpyruvyl-6-hydroxy-3-cyclohexene-1-carboxylate. Isochorismate + 2-Oxoglutarate <=> 2-Succinyl-5-enolpyruvyl-6-hydroxy-3-cyclohexene-1-carboxylate + CO2 (R08165, EC 2.2.1.9). Catalysed by 2-succinyl-5-enolpyruvyl-6-hydroxy-3-cyclohexene-1-carboxylate synthase: AU40_12970.
3) 2-Succinyl-5-enolpyruvyl-6-hydroxy-3-cyclohexene-1-carboxylate => (1R,6R)-6-Hydroxy-2-succinylcyclohexa-2,4-diene-1-carboxylate. 2-Succinyl-5-enolpyruvyl-6-hydroxy-3-cyclohexene-1-carboxylate <=> (1R,6R)-6-Hydroxy-2-succinylcyclohexa-2,4-diene-1-carboxylate + Pyruvate (R08166, EC 4.2.99.20). Catalysed by 2-succinyl-6-hydroxy-2,4-cyclohexadiene-1-carboxylate synthase: AU40_12965.
4) (1R,6R)-6-Hydroxy-2-succinylcyclohexa-2,4-diene-1-carboxylate => 2-Succinylbenzoate. 2-Succinylbenzoate + H2O <=> (1R,6R)-6-Hydroxy-2-succinylcyclohexa-2,4-diene-1-carboxylate (R04031, EC 4.2.1.113). Catalysed by o-succinylbenzoate synthase: AU40_12955.
5) 2-Succinylbenzoate => 2-Succinylbenzoyl-CoA. ATP + 2-Succinylbenzoate + CoA <=> AMP + Diphosphate + 2-Succinylbenzoyl-CoA (R04030, EC 6.2.1.26). Catalysed by o-succinylbenzoate---CoA ligase: AU40_12950.
6) 2-Succinylbenzoyl-CoA => 1,4-Dihydroxy-2-naphthoyl-CoA. 2-Succinylbenzoyl-CoA <=> 1,4-Dihydroxy-2-naphthoyl-CoA + H2O (R07263, EC 4.1.3.36). Catalysed by naphthoate synthase: AU40_12960.
7) 1,4-Dihydroxy-2-naphthoyl-CoA => 1,4-Dihydroxy-2-naphthoate. 1,4-Dihydroxy-2-naphthoyl-CoA + H2O <=> 1,4-Dihydroxy-2-naphthoate + CoA (R07262, EC 3.1.2.28). Catalysed by 1,4-dihydroxy-2-naphthoyl-CoA hydrolase: AU40_09700.
8) 1,4-Dihydroxy-2-naphthoate + all-trans-Polyprenyl diphosphate => Demethylmenaquinol. all-trans-Polyprenyl diphosphate + 1,4-Dihydroxy-2-naphthoate <=> Demethylmenaquinol + Diphosphate + CO2 (R10757, EC 2.5.1.74). Catalysed by 1,4-dihydroxy-2-naphthoate polyprenyltransferase: AU40_22415.
9) Demethylmenaquinol => Menaquinol. Demethylmenaquinol + S-Adenosyl-L-methionine <=> Menaquinol + S-Adenosyl-L-homocysteine (R09736, EC 2.1.1.163). Catalysed by demethylmenaquinone methyltransferase / 2-methoxy-6-polyprenyl-1,4-benzoquinol methylase: ubiE (AU40_21725).

Ubiquinone biosynthesis, prokaryotes, chorismate (+ polyprenyl-PP) => ubiquinol (module M00117, complete in this genome)
1) Chorismate <=> 4-Hydroxybenzoate. 4-Hydroxybenzoate + Pyruvate <=> Chorismate (R01302, EC 4.1.3.40). Catalysed by chorismate lyase: ubiC (AU40_23145).
2) 4-Hydroxybenzoate + all-trans-Polyprenyl diphosphate => 4-Hydroxy-3-polyprenylbenzoate. all-trans-Polyprenyl diphosphate + 4-Hydroxybenzoate <=> 4-Hydroxy-3-polyprenylbenzoate + Diphosphate (R05000, EC 2.5.1.39). Catalysed by 4-hydroxybenzoate polyprenyltransferase: ubiA (AU40_23150).
3) 4-Hydroxy-3-polyprenylbenzoate => 2-Polyprenylphenol. 2-Polyprenylphenol + CO2 <=> 4-Hydroxy-3-polyprenylbenzoate (R04985, EC 4.1.1.98). Catalysed by 4-hydroxy-3-polyprenylbenzoate decarboxylase: AU40_21765; flavin prenyltransferase: AU40_13250, AU40_15785.
4) 2-Polyprenylphenol => 2-Polyprenyl-6-hydroxyphenol. 2-Polyprenylphenol + NADPH + H+ + Oxygen <=> 2-Polyprenyl-6-hydroxyphenol + NADP+ + H2O (R08768, EC 1.14.13.240). Catalysed by 2-polyprenylphenol 6-hydroxylase: AU40_16605.
5) 2-Polyprenyl-6-hydroxyphenol => 2-Polyprenyl-6-methoxyphenol. 2-Polyprenyl-6-hydroxyphenol + S-Adenosyl-L-methionine <=> 2-Polyprenyl-6-methoxyphenol + S-Adenosyl-L-homocysteine (R08769, EC 2.1.1.222). Catalysed by 2-polyprenyl-6-hydroxyphenyl methylase / 3-demethylubiquinone-9 3-methyltransferase: AU40_12790.
6) 2-Polyprenyl-6-methoxyphenol => 2-Methoxy-6-all-trans-polyprenyl-1,4-benzoquinol. 2-Polyprenyl-6-methoxyphenol + Oxygen <=> 2-Methoxy-6-all-trans-polyprenyl-1,4-benzoquinol + H2O (R12658, EC 1.14.13.-). Catalysed by 2-octaprenyl-6-methoxyphenol hydroxylase: AU40_16610.
7) 2-Methoxy-6-all-trans-polyprenyl-1,4-benzoquinol => 5-Methoxy-2-methyl-3-(all-trans-polyprenyl)benzene-1,4-diol. S-Adenosyl-L-methionine + 2-Methoxy-6-all-trans-polyprenyl-1,4-benzoquinol <=> S-Adenosyl-L-homocysteine + 5-Methoxy-2-methyl-3-(all-trans-polyprenyl)benzene-1,4-diol (R09737, EC 2.1.1.201). Catalysed by demethylmenaquinone methyltransferase / 2-methoxy-6-polyprenyl-1,4-benzoquinol methylase: ubiE.
8) 5-Methoxy-2-methyl-3-(all-trans-polyprenyl)benzene-1,4-diol => 3-Demethylubiquinol. 5-Methoxy-2-methyl-3-(all-trans-polyprenyl)benzene-1,4-diol + Reduced acceptor + Oxygen <=> 3-Demethylubiquinol + Acceptor + H2O (R12067, EC 1.14.99.60). Catalysed by 3-demethoxyubiquinol 3-hydroxylase: ubiF (AU40_03610).
9) 3-Demethylubiquinol => Ubiquinol. S-Adenosyl-L-methionine + 3-Demethylubiquinol <=> S-Adenosyl-L-homocysteine + Ubiquinol (R12657, EC 2.1.1.64). Catalysed by 2-polyprenyl-6-hydroxyphenyl methylase / 3-demethylubiquinone-9 3-methyltransferase: AU40_12790.

Thiamine biosynthesis, prokaryotes, AIR (+ DXP/tyrosine) => TMP/TPP (module M00127, complete in this genome)
1) Sulfur-carrier protein => Adenylyl-[sulfur-carrier protein]. Sulfur-carrier protein + ATP <=> Adenylyl-[sulfur-carrier protein] + Diphosphate (R07459, EC 2.7.7.73). Catalysed by sulfur carrier protein ThiS adenylyltransferase: AU40_22840.
2) Adenylyl-[sulfur-carrier protein] => Thiocarboxy-[sulfur-carrier protein]. [Enzyme]-S-sulfanylcysteine + Adenylyl-[sulfur-carrier protein] + Reduced acceptor <=> AMP + Thiocarboxy-[sulfur-carrier protein] + [Enzyme]-cysteine + Acceptor (R07461, EC 2.8.1.4). Catalysed by tRNA uracil 4-sulfurtransferase: AU40_02305.
3) New starting compound: L-Tyrosine => Iminoglycine. L-Tyrosine + S-Adenosyl-L-methionine + Reduced acceptor <=> Iminoglycine + 4-Cresol + 5'-Deoxyadenosine + L-Methionine + Acceptor (R10246, EC 4.1.99.19). Catalysed by 2-iminoacetate synthase: thiH (AU40_22825).
4) 1-Deoxy-D-xylulose 5-phosphate + Iminoglycine + Thiocarboxy-[sulfur-carrier protein] => 2-[(2R,5Z)-2-Carboxy-4-methylthiazol-5(2H)-ylidene]ethyl phosphate. 1-Deoxy-D-xylulose 5-phosphate + Iminoglycine + Thiocarboxy-[sulfur-carrier protein] <=> 2-[(2R,5Z)-2-Carboxy-4-methylthiazol-5(2H)-ylidene]ethyl phosphate + Sulfur-carrier protein + 2 H2O (R10247, EC 2.8.1.10). Catalysed by thiazole synthase: AU40_22830.
5) 2-[(2R,5Z)-2-Carboxy-4-methylthiazol-5(2H)-ylidene]ethyl phosphate => 2-(2-Carboxy-4-methylthiazol-5-yl)ethyl phosphate. Reaction R09977. No gene is listed for this step.
6) New starting compound: Aminoimidazole ribotide => 4-Amino-2-methyl-5-(phosphooxymethyl)pyrimidine. Aminoimidazole ribotide + S-Adenosyl-L-methionine <=> 4-Amino-2-methyl-5-(phosphooxymethyl)pyrimidine + 5'-Deoxyadenosine + L-Methionine + Formate + CO (R03472, EC 4.1.99.17). Catalysed by phosphomethylpyrimidine synthase: AU40_22850.
7) 4-Amino-2-methyl-5-(phosphooxymethyl)pyrimidine => 4-Amino-5-hydroxymethyl-2-methylpyrimidine diphosphate. ATP + 4-Amino-2-methyl-5-(phosphooxymethyl)pyrimidine <=> ADP + 4-Amino-5-hydroxymethyl-2-methylpyrimidine diphosphate (R04509, EC 2.7.4.7). Catalysed by hydroxymethylpyrimidine/phosphomethylpyrimidine kinase: AU40_12100.
8) 4-Amino-5-hydroxymethyl-2-methylpyrimidine diphosphate + 2-(2-Carboxy-4-methylthiazol-5-yl)ethyl phosphate => Thiamin monophosphate. 4-Amino-5-hydroxymethyl-2-methylpyrimidine diphosphate + 2-(2-Carboxy-4-methylthiazol-5-yl)ethyl phosphate <=> Thiamin monophosphate + Diphosphate + CO2 (R10712, EC 2.5.1.3). Catalysed by thiamine-phosphate pyrophosphorylase: AU40_22845.
9) Thiamin monophosphate => Thiamin diphosphate. ATP + Thiamin monophosphate <=> ADP + Thiamin diphosphate (R00617, EC 2.7.4.16). Catalysed by thiamine-monophosphate kinase: AU40_02270.

Siroheme biosynthesis, glutamyl-tRNA => siroheme (module M00846, complete in this genome)
1) L-Glutamyl-tRNA(Glu) => (S)-4-Amino-5-oxopentanoate. Reaction R04109 (hemA), as in step 2 of module M00121.
2) (S)-4-Amino-5-oxopentanoate => 5-Aminolevulinate. Reaction R02272 (AU40_01185), as in step 3 of module M00121.
3) 5-Aminolevulinate => Porphobilinogen. Reaction R00036 (AU40_02010), as in step 4 of module M00121.
4) Porphobilinogen => Hydroxymethylbilane. Reaction R00084 (hemC), as in step 5 of module M00121.
5) Hydroxymethylbilane => Uroporphyrinogen III. Reaction R03165 (hemD), as in step 6 of module M00121.
6) Uroporphyrinogen III => Precorrin 2. 2 S-Adenosyl-L-methionine + Uroporphyrinogen III <=> 2 S-Adenosyl-L-homocysteine + Precorrin 2 (R03194, EC 2.1.1.107). Catalysed by uroporphyrin-III C-methyltransferase / precorrin-2 dehydrogenase / sirohydrochlorin ferrochelatase: cysG (AU40_19005); uroporphyrin-III C-methyltransferase: AU40_21535.
7) Precorrin 2 => Sirohydrochlorin. Precorrin 2 + NAD+ <=> Sirohydrochlorin + NADH + H+ (R03947, EC 1.3.1.76). Catalysed by uroporphyrin-III C-methyltransferase / precorrin-2 dehydrogenase / sirohydrochlorin ferrochelatase: cysG.
8) Sirohydrochlorin => Siroheme. Siroheme + 2 H+ <=> Fe2+ + Sirohydrochlorin (R02864, EC 4.99.1.4). Catalysed by uroporphyrin-III C-methyltransferase / precorrin-2 dehydrogenase / sirohydrochlorin ferrochelatase: cysG.

Ubiquinone biosynthesis, O2-independent, prokaryotes, chorismate (+ polyprenyl-PP) => ubiquinol (module M00989, complete in this genome)
1) Chorismate <=> 4-Hydroxybenzoate. Reaction R01302 (ubiC), as in step 1 of module M00117.
2) 4-Hydroxybenzoate + all-trans-Polyprenyl diphosphate => 4-Hydroxy-3-polyprenylbenzoate. Reaction R05000 (ubiA), as in step 2 of module M00117.
3) 4-Hydroxy-3-polyprenylbenzoate => 2-Polyprenylphenol. Reaction R04985 (AU40_21765, AU40_13250, AU40_15785), as in step 3 of module M00117.
4) 2-Polyprenylphenol => 2-Polyprenyl-6-hydroxyphenol. 2-Polyprenylphenol + Prephenate + Acceptor <=> 2-Polyprenyl-6-hydroxyphenol + Phenylpyruvate + CO2 + Reduced acceptor (R13439, EC 1.97.1.15). Catalysed by 2-(all-trans-polyprenyl)phenol 6-hydroxylase (prephenate) UbiU: AU40_17840; 2-(all-trans-polyprenyl)phenol 6-hydroxylase (prephenate) UbiV: AU40_17845.
5) 2-Polyprenyl-6-hydroxyphenol => 2-Polyprenyl-6-methoxyphenol. Reaction R08769 (AU40_12790), as in step 5 of module M00117.
6) 2-Polyprenyl-6-methoxyphenol => 2-Methoxy-6-all-trans-polyprenyl-1,4-benzoquinol. 2-Polyprenyl-6-methoxyphenol + Prephenate + Acceptor <=> 2-Methoxy-6-all-trans-polyprenyl-1,4-benzoquinol + Phenylpyruvate + CO2 + Reduced acceptor (R13440, EC 1.97.1.15). Catalysed by 2-(all-trans-polyprenyl)phenol 6-hydroxylase (prephenate) UbiU: AU40_17840; 2-(all-trans-polyprenyl)phenol 6-hydroxylase (prephenate) UbiV: AU40_17845.
7) 2-Methoxy-6-all-trans-polyprenyl-1,4-benzoquinol => 5-Methoxy-2-methyl-3-(all-trans-polyprenyl)benzene-1,4-diol. Reaction R09737 (ubiE), as in step 7 of module M00117.
8) 5-Methoxy-2-methyl-3-(all-trans-polyprenyl)benzene-1,4-diol => 3-Demethylubiquinol. 5-Methoxy-2-methyl-3-(all-trans-polyprenyl)benzene-1,4-diol + Prephenate + Acceptor <=> 3-Demethylubiquinol + Phenylpyruvate + CO2 + Reduced acceptor (R13441, EC 1.97.1.15). Catalysed by 2-(all-trans-polyprenyl)phenol 6-hydroxylase (prephenate) UbiU: AU40_17840; 2-(all-trans-polyprenyl)phenol 6-hydroxylase (prephenate) UbiV: AU40_17845.
9) 3-Demethylubiquinol => Ubiquinol. Reaction R12657 (AU40_12790), as in step 9 of module M00117.

Tetrahydrofolate biosynthesis, GTP => THF (module M00126, complete in this genome)
1) GTP => Formamidopyrimidine nucleoside triphosphate. GTP + H2O <=> Formamidopyrimidine nucleoside triphosphate (R00428, EC 3.5.4.16). Catalysed by GTP cyclohydrolase IA: folE (AU40_12365).
2) Formamidopyrimidine nucleoside triphosphate => 2,5-Diaminopyrimidine nucleoside triphosphate. Formamidopyrimidine nucleoside triphosphate + H2O <=> 2,5-Diaminopyrimidine nucleoside triphosphate + Formate (R05046, EC 3.5.4.16). Catalysed by GTP cyclohydrolase IA: folE.
3) 2,5-Diaminopyrimidine nucleoside triphosphate <=> 2,5-Diamino-6-(5'-triphosphoryl-3',4'-trihydroxy-2'-oxopentyl)-amino-4-oxopyrimidine (R05048, EC 3.5.4.16). Catalysed by GTP cyclohydrolase IA: folE.
4) 2,5-Diamino-6-(5'-triphosphoryl-3',4'-trihydroxy-2'-oxopentyl)-amino-4-oxopyrimidine => 7,8-Dihydroneopterin 3'-triphosphate. 7,8-Dihydroneopterin 3'-triphosphate + H2O <=> 2,5-Diamino-6-(5'-triphosphoryl-3',4'-trihydroxy-2'-oxopentyl)-amino-4-oxopyrimidine (R04639, EC 3.5.4.16). Catalysed by GTP cyclohydrolase IA: folE.
5) 7,8-Dihydroneopterin 3'-triphosphate => Dihydroneopterin phosphate. 7,8-Dihydroneopterin 3'-triphosphate + H2O <=> Dihydroneopterin phosphate + Diphosphate (R04638, EC 3.6.1.67). Catalysed by dihydroneopterin triphosphate diphosphatase: nudB (AU40_06420).
6) Dihydroneopterin phosphate => 7,8-Dihydroneopterin. Reaction R04621. No gene is listed for this step.
7) 7,8-Dihydroneopterin => 6-(Hydroxymethyl)-7,8-dihydropterin. 7,8-Dihydroneopterin <=> Glycolaldehyde + 6-(Hydroxymethyl)-7,8-dihydropterin (R03504, EC 4.1.2.25). Catalysed by 7,8-dihydroneopterin aldolase/epimerase/oxygenase: folB (AU40_17475).
8) 6-(Hydroxymethyl)-7,8-dihydropterin => 6-Hydroxymethyl-7,8-dihydropterin diphosphate. ATP + 6-(Hydroxymethyl)-7,8-dihydropterin <=> AMP + 6-Hydroxymethyl-7,8-dihydropterin diphosphate (R03503, EC 2.7.6.3). Catalysed by 2-amino-4-hydroxy-6-hydroxymethyldihydropteridine diphosphokinase: AU40_01080.
9) From the product of step 7: 6-(Hydroxymethyl)-7,8-dihydropterin => Dihydropteroate. 6-(Hydroxymethyl)-7,8-dihydropterin + 4-Aminobenzoate <=> Dihydropteroate + H2O (R03066, EC 2.5.1.15). Catalysed by dihydropteroate synthase: folP (AU40_17950).
10) From the product of step 8: 6-Hydroxymethyl-7,8-dihydropterin diphosphate => Dihydropteroate. 6-Hydroxymethyl-7,8-dihydropterin diphosphate + 4-Aminobenzoate <=> Diphosphate + Dihydropteroate (R03067, EC 2.5.1.15). Catalysed by dihydropteroate synthase: folP.
11) Dihydropteroate => Dihydrofolate. ATP + Dihydropteroate + L-Glutamate <=> ADP + Orthophosphate + Dihydrofolate (R02237, EC 6.3.2.12, 6.3.2.17). Catalysed by dihydrofolate synthase / folylpolyglutamate synthase: AU40_13300.
12) Dihydrofolate <=> Tetrahydrofolate. Tetrahydrofolate + NAD+ <=> Dihydrofolate + NADH + H+ (R00936, EC 1.5.1.3). Catalysed by dihydrofolate reductase: folA (AU40_00490). Alternatively: Tetrahydrofolate + NADP+ <=> Dihydrofolate + NADPH + H+ (R00939, EC 1.5.1.3). Catalysed by dihydrofolate reductase: folA.

Pyridoxal phosphate biosynthesis, erythrose-4P => pyridoxal-P (module M00124, complete in this genome)
1) D-Erythrose 4-phosphate <=> 4-Phospho-D-erythronate. D-Erythrose 4-phosphate + NAD+ + H2O <=> 4-Phospho-D-erythronate + NADH + H+ (R01825, EC 1.2.1.72). Catalysed by D-erythrose 4-phosphate dehydrogenase: gapA (AU40_16700).
2) 4-Phospho-D-erythronate <=> 2-Oxo-3-hydroxy-4-phosphobutanoate. 4-Phospho-D-erythronate + NAD+ <=> 2-Oxo-3-hydroxy-4-phosphobutanoate + NADH + H+ (R04210, EC 1.1.1.290). Catalysed by erythronate-4-phosphate dehydrogenase: AU40_13330.
